reduced_model_S23 (LewisLabUCSD/iCHO3K): EXTRACELLULAR EXCHANGE
Organism: an organism or community that the file does not name
227 reactions.

Boundary reactions, extracellular space, both ways: cholesteryl docosahexanoate, cholesterol-ester (22:6, delta 4,7,10,13,16,19); 11-deoxycortisol; 11-deoxycorticosterone; 17alpha-hydroxypregnenolone; 1-alpha,25-dihydroxyvitamin d3; 3,4-dihydroxyphenylethanol; 3-Hydroxydecanedioic acid; 5-hydroxyindoleacetate; 7-ketolithocholate; 5alpha-pregnane-3,20-dione; 2-methoxyestrone; 2-methoxyestradiol-17beta; 17alpha-hydroxypregnenolone sulfate; 11-Dehydro-thromboxane B2; 5alpha-androstane-3alpha,17beta-diol; allopregnanolone; 7,8-dihydrobiopterin; 5,15-dihete; dopamine-3-o-glucuronide; dopamine-4-o-glucuronide; 16alpha-hydroxydehydroepiandrosterone; 5-s-cysteinylglycine dopa; glutarate; ldl (low-density lipoprotein); ldl-remnant (low-density lipoprotein); homovanillate; n,n-diethylglycine; n-acetylneuraminate; n-acetylneuraminosyl-d-galactosyl-n-acetyl-d-galactosaminyl-(n-acetylneuraminosyl)-d-galactosyl-d-glucosylceramide dianion; gd2; gm1b; keto-phenylpyruvate; pregnenolone; 5beta-cholestane-3alpha,7alpha,26-triol; lidocaine; 2,6-dimethylaniline; 10-formyltetrahydrofolate; 10-formyltetrahydrofolate-[glu](7); 15-keto-prostaglandin f2a; 1 methylnicotinamide c7h9n2o; 2 hydroxybutyrate c4h7o3; 2-hydroxyphenylacetate; 3,4-dihydroxyphenylethyleneglycol; 3,4-dihydroxy-l-phenylalanine; L-Dopa; 3',5'-cyclic gmp; 3-methylimidazoleacetic acid; 4-aminobutanoate; 4-aminobutanal; 4-hydroxyphenylacetate; trans 4 hydroxy l proline c5h9no3; 4-methylpentanal; 4mtolbutamide c; 5-formyltetrahydrofolate; 5-methyltetrahydrofolate; heptaglutamyl folate (dhf); heptaglutamyl folate (thf); Acetone; n-acetyl-d-glucosamine; 1-alkyl 2-lysoglycerol 3-phosphocholine; beta-alanine; d-alanyl-d-alanine; aldstrn c; anthranilate; aquacob(iii)alamin; l-arabinose; l-argininium(1+); d-aspartate(1-); (r)-3-hydroxybutanoate; bilirubin beta-diglucuronide; beta-tocopherol; (5z,9e,14z)-(8xi,11r,12s)-11,12-epoxy-8-hydroxyicosa-5,9,14-trienoate; camp c10h11n5o6p; alloxan; alpha-Cehc; gama-carboxyethyl-hydroxychroman; spermine dialdehyde; spermidine dialdehyde; hypochlorous acid; alpha-cehc-glucuronide; gama-cehc-glucuronide; chloride; cmp c9h12n3o8p; carbon monoxide; coumarin; 2h-1-benzopyran-2-one; coproporphyrinogen i; creatine cytosol; cervonic acid, c22:6 n-3; cytosine; chondroitin sulfate e (galnac4,6dis-glca) proteoglycan; hydrogen cyanide; dgmp c10h12n5o7p; deoxyguanosine; dgtp c10h12n5o13p3; dihydroxyacetone; dihydroxyacetone phosphate; 7,8-dihydrofolate; digalactosylceramidesulfate; 2,6 dimethylheptanoyl carnitine; ebastine c; hydroxylated ebastine; 17beta-estradiol 3-glucosiduronic acid; ethanol; fmn c17h19n4o9p; (gal)4 (glc)1 (glcnac)3 (lfuc)3 (cer)1 (13 - 14); gal-glcnac-gal globoside; (gal)4 (glc)1 (glcnac)2 (lfuc)1 (cer)1 (14); galactitol; d-glucosamine; d-glucuronate; 5 l glutamyl l alanine c8h13n2o5; glycine betaine; (s)-glycerate; glycylglycine c4h8n2o3; glycylleucine; glycylproline; glycylsarcosine; oxidized glutathione; gtp c10h12n5o14p3; guanine; apoa1; chitobiose; 3-keto-beta-d-galactose; lactose-6p; galactosylglycerol; 3-ketolactose; uroporphyrinogen i(8-); gm4-pool; gm2-pool; gm1-pool; ursodeoxycholate; tauroursodeoxycholate; prostaglandin a2; prostaglandin e3; umbelliferone; 7-hydroxy-2h-1-benzopyran-2-one; l-histidine; hypoxanthine; iodide; l-iduronate; idp c10h11n4o11p2; l-isoleucine; imp c10h11n4o8p; indole 3 acetate c10h8no2; keratan sulfate i; (r)-lactate; l-cystine; leukotriene b4(1-); leukotriene c4 er; leucylleucine; limnen c; Linoleic Acid.
Boundary reactions, extracellular space, both ways: l-lysinium(1+); maltopentaose; l-methionine; n-acetyl-beta-d-glucosaminyl-1,2-alpha-d-mannosyl-1,3-(n-acetyl-beta-d-glucosaminyl-1,2-alpha-d-mannosyl-1,6)-(n-acetyl-beta-d-glucosaminyl-1,4)-beta-d-mannosyl-1,4-n-acetyl-beta-d-glucosaminyl-r; nicotinamide; naphthalene; o2; 9-o-acetylated gd3; 9-o-acetylated gt3; hydroxide ion ho; naphthalene epoxide; oxalate; 1-alkyl 2-acteylglycerol 3-phosphocholine; peptidyl-l-lysine; perillyl alcohol; phenylacetylglycine; phytanic acid; l-prolinylglycine; prostaglandin-b1; 5-phospho-alpha-d-ribose 1-diphosphate; ubiquinol-10; all-trans-retinol; retinoate; d-ribose; riboflavin c17h20n4o6; de-fuc form of pa6; (s)-3-sulfonatolactate(2-); spermidine; spermine c10h30n4; triglyceride; thiocyanate; thiamin monophosphate; thiamin triphosphate c12h16n4o10p3s; l-threonine; thymine c5h6n2o2; l-thyroxine; tolbutamide c; triiodothyronine; l-tryptophan; ump c9h11n2o9p; uracil; urate c5h4n4o3; Uridine 5'-triphosphate; l-valine; calciol; (+)-vitamin d3; omega hydroxy dodecanoate (n-c12:0); omega hydroxy tetradecanoate (n-c14:0); cholesterol ester; choline c5h14no; cholate c; 1-timnodnoyl-cholesterol, cholesterol-ester (20:5, delta 5,8,11,14,17); 1-gamma-linolenoyl-cholesterol, cholesterol-ester (18:3, delta 6, 9, 12); 17alpha-hydroxyprogesterone; 5alpha-androstane-3,17-dione; androst-4-ene-3,17-dione; n(1)-acetylspermidine; 2-hydroxyestradiol-17beta; 5-s-glutathionyl-dopamine; 21-hydroxyallopregnanolone; (+-)-5-hydroxy-6e,8z,11z,14z,17z-eicosapentaenoic acid; 18r-hydroxy-5z,8z,11z,14z,16e-eicosapentaenoic acid; n-acetyl-d-galactosamine; hdl (high-density lipoprotein); hdl-remnant (high-density lipoprotein); pregnenolone sulfate; 3-Hydroxy-Adipate; 7z,10z-hexadecadienoic acid; 3-hydroxy butyryl carnitine; 3-hydroxydodecanoylcarnitine; 3-hydroxydecanoylcarnitine; 3-hydroxyhexadecanoylcarnitine; 3-hydroxy-tetradecanoyl carnitine; tiglyl carnitine; (e)-2-methylbut-2-enoyl carnitin; isovaleryl carnitine; (z,z,z)-7,10,13-hexadecatrienoic acid; trans-delta-2-heptadecanoic acid; trans,cis,cis-2,11,14-eicosatrienoic acid.